NP_bin_49_pep (JianfengLiu1/Biohydrogen_GEMs_iMeta): Transport, Inner Membrane
Organism: an organism or community that the file does not name
11 reactions and 5 genes.
The model file names no subsystems; reactions are grouped by the subsystem or pathway that their identifiers have in BiGG, VMH, KEGG or MetaCyc, so a group may be only a fragment of its pathway.

1. D-alanyl-D-alanine (DalaDala) transport via ABC system (periplasm) (ALAALAabcpp)
   D-Alanyl-D-alanine [periplasm] + ATP [cytosol] + H2O [cytosol] -> ADP [cytosol] + D-Alanyl-D-alanine [cytosol] + H+ [cytosol] + Phosphate [cytosol]
   Genes: NP_bin_49_GM000187 or (NP_bin_49_GM000187 and NP_bin_49_GM000933)

2. CO2 transporter via diffusion (periplasm) (CO2tpp)
   CO2 [periplasm] <-> CO2 [cytosol]
   Genes: none (spontaneous)

3. D-alanine transport via ABC peptide transporter (DALAabcpp)
   D-Alanine [periplasm] + ATP [cytosol] + H2O [cytosol] -> ADP [cytosol] + D-Alanine [cytosol] + H+ [cytosol] + Phosphate [cytosol]

4. FAD transporter, periplasm (FADt)
   FAD [cytosol] -> FAD [periplasm]

5. FMN transporter, periplasm (FMNt)
   FMN C17H19N4O9P [cytosol] -> FMN C17H19N4O9P [periplasm]

6. H2O transport via diffusion (periplasm) (H2Otpp)
   H2O [periplasm] <-> H2O [cytosol]
   Genes: none (spontaneous)

7. Ammonia transport out via proton antiport (NH4t3pp)
   H+ [periplasm] + Ammonium [cytosol] -> H+ [cytosol] + Ammonium [periplasm]
   Genes: NP_bin_49_GM000856

8. Ammonium transport out via K+ antiport (periplasm) (NH4t4pp)
   Potassium [cytosol] + Ammonium [periplasm] -> Potassium [periplasm] + Ammonium [cytosol]

9. L-Prolinylglycine (Pro-Gly) transport via ABC system (periplasm) (PROGLYabcpp)
   ATP [cytosol] + H2O [cytosol] + L-Prolinylglycine [periplasm] -> ADP [cytosol] + H+ [cytosol] + Phosphate [cytosol] + L-Prolinylglycine [cytosol]
   Genes: NP_bin_49_GM000187 or (NP_bin_49_GM000187 and NP_bin_49_GM000933)

10. Glutathione export via ABC system (cytoplasm to periplasm) (GTHRDabc2pp)
   ATP [cytosol] + Reduced glutathione [cytosol] + H2O [cytosol] -> ADP [cytosol] + Reduced glutathione [periplasm] + H+ [cytosol] + Phosphate [cytosol]

11. Reduced glutathione via ABC system (periplasm) (GTHRDabcpp)
   ATP [cytosol] + Reduced glutathione [periplasm] + H2O [cytosol] -> ADP [cytosol] + Reduced glutathione [cytosol] + H+ [cytosol] + Phosphate [cytosol]
   Genes: (NP_bin_49_GM000187 and NP_bin_49_GM000228 and NP_bin_49_GM000933) or (NP_bin_49_GM000187 and NP_bin_49_GM000228 and NP_bin_49_GM000865 and NP_bin_49_GM000933)

Genes: NP_bin_49_GM000187, NP_bin_49_GM000933, NP_bin_49_GM000228, NP_bin_49_GM000865, NP_bin_49_GM000856